EMBL GEMs Staphylococcus simulans FDAARGOS 124: Pyrimidine metabolism
Organism: Staphylococcus simulans FDAARGOS 124
3 reactions and 3 genes.
The model file names no subsystems; reactions are grouped by the subsystem or pathway that their identifiers have in BiGG, VMH, KEGG or MetaCyc, so a group may be only a fragment of its pathway.

1. DCMP deaminase, EC 3.5.4.12
   DCMP + H+ + H2O <=> DUMP + Ammonium  (cytosol)
   Genes: MUA87_RS06250

2. Pyrimidine-nucleoside phosphorylase (cytosine), EC 2.4.2.2
   Cytosine + Alpha-D-Ribose 1-phosphate => Cytidine + Phosphate  (cytosol)
   Genes: WP_002479851.1

3. Uridine kinase (ITP:Uridine), EC 2.7.1.48
   ITP + Uridine => H+ + IDP + UMP  (cytosol)
   Genes: udk